Model Exported from COBRA Toolbox (emilpaulitz/PCM): MetaCyc:chorismate biosynthesis from 3-dehydroquinate
Organism: Arabidopsis thaliana
5 reactions and 23 genes.

1. 3-dehydroquinate hydro-lyase (R03084), EC 4.2.1.10
   3-Dehydroquinate <-> H2O, water + 3-Dehydroshikimate  (chloroplast)
   Genes: lcl_NC_003074.8_prot_NP_187286.1_1090
   Rhea 21096, 21097; KEGG R03084; MetaNetX MNXR153359

2. shikimate:NADP+ 3-oxidoreductase (R02413), EC 1.1.1.25, 1.1.1.282
   NADPH + H+, proton + 3-Dehydroshikimate -> NADP+ + Shikimate  (chloroplast)
   Genes: lcl_NC_003074.8_prot_NP_187286.1_1090
   Rhea 17737, 17738; KEGG R02413; MetaNetX MNXR104378

3. SA kinase (SAK_h), EC 2.7.1.71
   Adenosine 5-triphosphate + Shikimate -> Adenosine 5-diphosphate + H+, proton + Shikimate 3-phosphate  (chloroplast)
   Genes: lcl_NC_003071.7_prot_NP_001077936.1_2529 or lcl_NC_003071.7_prot_NP_001077937.1_2523 or lcl_NC_003071.7_prot_NP_001077938.1_2524 or lcl_NC_003071.7_prot_NP_001323558.1_2527 or lcl_NC_003071.7_prot_NP_001323559.1_2528 or lcl_NC_003071.7_prot_NP_179785.2_2526 or lcl_NC_003071.7_prot_NP_973507.2_2525 or lcl_NC_003075.7_prot_NP_001190969.1_7323 or lcl_NC_003075.7_prot_NP_195664.2_7321 or lcl_NC_003075.7_prot_NP_974715.1_7322
   Rhea 13121, 13122; KEGG R02412; MetaNetX MNXR104379

4. phosphoenolpyruvate:3-phosphoshikimate 5-O-(1-carboxyvinyl)-transferase (R03460), EC 2.5.1.19
   Phosphoenolpyruvate + Shikimate 3-phosphate <-> Orthophosphate + 5-Enolpyruvyl-shikimate-3-phosphate  (chloroplast)
   Genes: AT1G48860 or AT2G45300 or lcl_NC_003070.9_prot_NP_175317.1_7043 or lcl_NC_003070.9_prot_NP_973996.1_7044 or lcl_NC_003071.7_prot_NP_001318428.1_7020 or lcl_NC_003071.7_prot_NP_001324851.1_7019 or lcl_NC_003071.7_prot_NP_001324852.1_7021 or lcl_NC_003071.7_prot_NP_182055.1_7022
   Rhea 21256, 21257; KEGG R03460; MetaNetX MNXR103226

5. 5-O-(1-Carboxyvinyl)-3-phosphoshikimate phosphate-lyase (chorismate-forming) (R01714), EC 4.2.3.5
   5-Enolpyruvyl-shikimate-3-phosphate -> Orthophosphate + Chorismate  (chloroplast)
   Genes: EMB1144 or lcl_NC_003070.9_prot_NP_001031157.1_7041 or lcl_NC_003070.9_prot_NP_001031158.1_7042 or lcl_NC_003070.9_prot_NP_564534.1_7040
   Rhea 21020, 21021; KEGG R01714; MetaNetX MNXR96709

Genes: EMB1144, lcl_NC_003070.9_prot_NP_001031157.1_7041, lcl_NC_003070.9_prot_NP_001031158.1_7042, lcl_NC_003070.9_prot_NP_564534.1_7040, lcl_NC_003074.8_prot_NP_187286.1_1090, AT1G48860, AT2G45300, lcl_NC_003070.9_prot_NP_175317.1_7043, lcl_NC_003070.9_prot_NP_973996.1_7044, lcl_NC_003071.7_prot_NP_001318428.1_7020, lcl_NC_003071.7_prot_NP_001324851.1_7019, lcl_NC_003071.7_prot_NP_001324852.1_7021, lcl_NC_003071.7_prot_NP_182055.1_7022, lcl_NC_003071.7_prot_NP_001077936.1_2529, lcl_NC_003071.7_prot_NP_001077937.1_2523, lcl_NC_003071.7_prot_NP_001077938.1_2524, lcl_NC_003071.7_prot_NP_001323558.1_2527, lcl_NC_003071.7_prot_NP_001323559.1_2528, lcl_NC_003071.7_prot_NP_179785.2_2526, lcl_NC_003071.7_prot_NP_973507.2_2525, lcl_NC_003075.7_prot_NP_001190969.1_7323, lcl_NC_003075.7_prot_NP_195664.2_7321, lcl_NC_003075.7_prot_NP_974715.1_7322